Thiamine metabolism in Bacteroides sp D22
Subsystem of AGORA2 Bacteroides sp D22, a genome-scale metabolic model of Bacteroides sp D22, version 2.01. It holds 11 reactions and 14 genes.

1. 4-amino-5-hydroxymethyl-2-methylpyrimidine synthetase (AHMMPS)
   5-amino-1-(5-phospho-D-ribosyl)imidazole + H2O → 4-Amino-5-hydroxymethyl-2-methylpyrimidine + glycolaldehyde + 0.5 O2 + phosphate  (cytosol)
   Genes: 585544.3.peg.1536

2. hydroxymethylpyrimidine kinase (ATP) (HMPK1), EC 2.7.1.49
   4-Amino-5-hydroxymethyl-2-methylpyrimidine + ATP → 4-Amino-2-methyl-5-phosphomethylpyrimidine + ADP + H+  (cytosol)
   Genes: 585544.3.peg.4983

3. phosphomethylpyrimidine kinase (PMPK), EC 2.7.4.7
   4-Amino-2-methyl-5-phosphomethylpyrimidine + ATP → 2-Methyl-4-amino-5-hydroxymethylpyrimidine diphosphate + ADP  (cytosol)
   Genes: 585544.3.4983_18.peg

4. thiamine-phosphate diphosphorylase (TMPPP), EC 2.5.1.3
   2-Methyl-4-amino-5-hydroxymethylpyrimidine diphosphate + 4-Methyl-5-(2-phosphoethyl)-thiazole + H+ → Diphosphate + Thiamin monophosphate  (cytosol)
   Genes: 585544.3.peg.1533 or 585544.3.peg.1538

5. thiamine-phosphate kinase (TMPK), EC 2.7.4.16
   ATP + Thiamin monophosphate → ADP + Thiamine diphosphate  (cytosol)
   Genes: 585544.3.peg.2823

6. Thiamine-phosphate diphosphorylase (TMPPP_1)
   2-Methyl-4-amino-5-hydroxymethylpyrimidine diphosphate + 4-Methyl-5-[2-(phosphonooxy)ethyl]-1,3-thiazole-2-carboxylate + 2 H+ ⇌ CO2 + Diphosphate + Thiamin monophosphate  (cytosol)
   Genes: 585544.3.1538_5.peg

7. 4-amino-2-methyl-5-phosphomethylpyrimidine synthetase (AMPMS2)
   5-amino-1-(5-phospho-D-ribosyl)imidazole + H2O + NAD+ → 4-Amino-2-methyl-5-phosphomethylpyrimidine + 2 Formate + 3 H+ + NADH  (cytosol)
   Genes: 585544.3.peg.1536

8. 4-amino-2-methyl-5-phosphomethylpyrimidine synthetase (AMPMS3)
   5-amino-1-(5-phospho-D-ribosyl)imidazole + S-Adenosyl-L-methionine → 4-Amino-2-methyl-5-phosphomethylpyrimidine + carbon monoxide + 5-Deoxyadenosine + Formate + 2 H+ + L-methionine  (cytosol)
   Genes: 585544.3.1536_16.peg

9. Thiazole synthase (DXYTST)
   1-deoxy-D-xylulose 5-phosphate + Iminoglycine + Thiocarboxy-[ThiS protein] ⇌ 2-[(2R,5Z)-2-Carboxy-4-methylthiazol-5(2H)-ylidene]ethyl phosphate + 2 H2O + H+ + [ThiS protein]  (cytosol)
   Genes: 585544.3.1537.peg

10. thiazole phosphate synthesis (THZPSN)
   ATP + L-cysteine + 1-deoxy-D-xylulose 5-phosphate + L-tyrosine → 4-Hydroxy-benzyl alcohol + 4-Methyl-5-(2-phosphoethyl)-thiazole + L-alanine + AMP + CO2 + H2O + H+ + Diphosphate  (cytosol)
   Genes: 585544.3.peg.1534 and 585544.3.peg.1535 and 585544.3.peg.1537 and 585544.3.peg.1539

11. Thiamin Pyrophosphokinase (Ec 2.7.6.2) (TMDPK)
   ATP + Thiamin → AMP + H+ + Thiamine diphosphate  (cytosol)
   Genes: 585544.3.peg.3662

Genes: 585544.3.peg.1536, 585544.3.1536_16.peg, 585544.3.1537.peg, 585544.3.peg.4983, 585544.3.4983_18.peg, 585544.3.peg.1534, 585544.3.peg.1535, 585544.3.peg.1537, 585544.3.peg.1539, 585544.3.peg.3662, 585544.3.peg.2823, 585544.3.peg.1533, 585544.3.peg.1538, 585544.3.1538_5.peg